2572075.3 (emmamglass/PATHGENN): Phenylalanine, tyrosine and tryptophan biosynthesis
Organism: Campylobacter jejuni
18 reactions and 21 genes.
The model file names no subsystems; reactions are grouped by the subsystem or pathway that their identifiers have in BiGG, VMH, KEGG or MetaCyc, so a group may be only a fragment of its pathway.
The model names genes by KEGG entries, such as cjs:CJS3_0767. These are probably homologs, not this organism's own genes.

- D-Erythrose4-phosphate + H2O + Phosphoenolpyruvate => DAHP + Phosphate in the cytosol. Dahpsyn-Rxn.N (EC 2.5.1.54, 4.1.2.15), encoded by cjs:CJS3_0767.
- DAHP => 5-Dehydroquinate + Phosphate in the cytosol. 3-Dehydroquinate-Synthase-Rxn.D (EC 4.2.3.4), encoded by cje:Cj1008c.
- 5-Dehydroquinate <=> 3-Dehydroshikimate + H2O in the cytosol. 3-DEHYDROQUINATE-DEHYDRATASE-RXN (EC 4.2.1.10), encoded by cje:Cj0066c.
- NADP + Shikimate <=> NADPH + H+ + 3-Dehydroshikimate in the cytosol. Shikimate 5-Dehydrogenase (EC 1.1.1.25, 1.1.1.282), encoded by cji:CJSA_0378.
- Pretyrosine + H+ => H2O + CO2 + L-Phenylalanine in the cytosol. L-Arogenate hydro-lyase (decarboxylating) (EC 4.2.1.51, 4.2.1.91), encoded by peg:E5R92_00700 or ror:RORB6_24320 or cje:Cj0316 or mgry:MSR1_10190 or pub:SAR11_1068.
- Shikimate + ATP <=> 3-phosphoshikimate + ADP + H+ in the cytosol. ATP:shikimate 3-phosphotransferase (EC 2.7.1.71), encoded by cje:Cj0387.
- Phosphoenolpyruvate + 3-phosphoshikimate => Phosphate + 5-O--1-Carboxyvinyl-3-phosphoshikimate in the cytosol. 3-Phosphoshikimate 1-Carboxyvinyltransferase (EC 2.5.1.19), encoded by cje:Cj0895c.
- 5-O--1-Carboxyvinyl-3-phosphoshikimate => Phosphate + Chorismate in the cytosol. Chorismate Synthase (EC 4.2.3.5), encoded by cjl:PJ17_08520.
- L-Glutamine + Chorismate => Anthranilate + Pyruvate + L-Glutamate + H+ in the cytosol. ANS (EC 4.1.3.27), encoded by fgu:SD28_04440 or cje:Cj0345 or cjer:H730_02290.
- Anthranilate + PRPP => N-5-phosphoribosyl-anthranilate + PPi + H+ in the cytosol. ANPRT (EC 2.4.2.18), encoded by cjer:H730_02290 or daa:AKL17_1428.
- N-5-phosphoribosyl-anthranilate <=> 1-(2-carboxyphenylamino)-1-deoxyribulose 5-phosphate in the cytosol. Pra Isomerase (EC 5.3.1.24), encoded by cjj:CJJ81176_0371.
- H+ + 1-(2-carboxyphenylamino)-1-deoxyribulose 5-phosphate => H2O + CO2 + Indoleglycerol phosphate in the cytosol. 1-(2-Carboxyphenylamino)-1-deoxy-D-ribulose-5-phosphate (EC 4.1.1.48), encoded by cje:Cj0498.
- Indoleglycerol phosphate <=> Glyceraldehyde3-phosphate + indol in the cytosol. (1S,2R)-1-C-(Indol-3-Yl)Glycerol 3-Phosphate D-Glyceraldehyde-3-Phosphate-Lyase (EC 4.1.2.8, 4.2.1.20), encoded by cje:Cj0348 or cje:Cj0349.
- L-Serine + indol => L-Tryptophan + H2O in the cytosol. L-Serine hydro-lyase (adding indoleglycerol-phosphate) (EC 4.2.1.122, 4.2.1.20), encoded by cje:Cj0348 or cje:Cj0349.
- NH3 + Chorismate => H2O + Pyruvate + H+ + Anthranilate in the cytosol. Chorismate Pyruvate-Lyase (Amino-Accepting; Anthranilate-Forming) (EC 4.1.3.27), encoded by fgu:SD28_04440 or cje:Cj0345 or cjer:H730_02290.
- Chorismate => Prephenate in the cytosol. Chorismate Mutase (EC 5.4.99.5), encoded by cje:Cj0316.
- Prephenate + H+ => H2O + CO2 + Phenylpyruvate in the cytosol. Prephenate Dehydratase (EC 4.2.1.51, 4.2.1.91), encoded by peg:E5R92_00700 or ror:RORB6_24320 or cje:Cj0316 or mgry:MSR1_10190 or pub:SAR11_1068.
- NAD + Prephenate => NADH + CO2 + p-hydroxyphenylpyruvate in the cytosol. Prephenate Dehydrogenase (EC 1.3.1.12), encoded by cju:C8J_0123.